leucine synthesis in Arabidopsis thaliana
Subsystem of ArabidopsisCoreModel (ankueken/concordant_complexes), a genome-scale metabolic model of Arabidopsis thaliana. It holds 6 reactions and 14 genes.

reaction | equation | compartment | EC | gene rule | PMID
2IPMS_h: 2-IPM synthase | H2O, water + Acetyl-Coenzyme A + 3-Methyl-2-oxobutanoate => H+, proton + CoA + 2-Isopropylmalate | chloroplast | 2.3.3.13 | 2* (MAML-4) or 4* (IMS1) | -
3IPMDA1_h: 3-IPM dehydratase | 2-Isopropylmalate => H2O, water + 2-Isopropylmaleate | chloroplast | 4.2.1.33 | (AT2G43090 or IPMI2 or IPMI1) and IIL1 | -
3IPMDA2_h: 3-IPM dehydratase | H2O, water + 2-Isopropylmaleate => 3-Isopropylmalate | chloroplast | 4.2.1.33 | (AT2G43090 or IPMI2 or IPMI1) and IIL1 | -
3IPMDH_h: 3-IPM dehydrogenase | NAD+ + 3-Isopropylmalate => H+, proton + NADH + 2-Isopropyl-3-oxosuccinate | chloroplast | 1.1.1.85 | IMD2 or IMD1 or IMD3 | -
IPODC_h: spontaneous | H+, proton + 2-Isopropyl-3-oxosuccinate => CO2, carbon dioxide + 4-Methyl-2-oxopentanoate | chloroplast | - | unknown gene | -
BAATA2_h: B.-chain-aa transaminase | Glutamate + 4-Methyl-2-oxopentanoate <=> alpha-Ketoglutarate, 2-Oxoglutarate + Leucine | chloroplast | 2.6.1.42 | BCAT3 or BCAT-2 or ATBCAT-5 | -

Genes: 2*, MAML-4, 4*, IMS1, AT2G43090, IPMI2, IPMI1, IIL1, IMD2, IMD1, IMD3, BCAT3, BCAT-2, ATBCAT-5